Acinetobacter_sp._ADP1_SEED_model (yw595/SEED): Phenylalanine metabolism
Organism: Acinetobacter baylyi ADP1
7 reactions and 11 genes.
The model file names no subsystems; reactions are grouped by the subsystem or pathway that their identifiers have in BiGG, VMH, KEGG or MetaCyc, so a group may be only a fragment of its pathway.

- 2-Oxoglutarate + L-Phenylalanine ⇌ L-Glutamate + Phenylpyruvate in the cytosol. L-Phenylalanine:2-oxoglutarate aminotransferase (EC 2.6.1.1, 2.6.1.9), encoded by (peg.2352) or (peg.134) or (peg.87) or (peg.362).
- H2O + 5-Carboxy-2-pentenoyl-CoA → (3S)-3-Hydroxyadipyl-CoA in the cytosol. (3S)-3-hydroxyacyl-CoA hydro-lyase (EC 4.2.1.17), encoded by peg.1619.
- NAD + (3S)-3-Hydroxyadipyl-CoA → NADH + H+ + 3-Oxoadipyl-CoA in the cytosol. (S)-3-hydroxyacyl-CoA:NAD+ oxidoreductase (EC 1.1.1.35), encoded by peg.1617.
- CoA + 3-Oxoadipyl-CoA → Acetyl-CoA + Succinyl-CoA in the cytosol. Succinyl-CoA:acetyl-CoA C-acyltransferase (EC 2.3.1.16), encoded by (peg.866) or (peg.1616) or (peg.1632).
- NAD + CoA + Acetaldehyde ⇌ NADH + Acetyl-CoA + H+ in the cytosol. acetaldehyde:NAD+ oxidoreductase (CoA-acetylating) (EC 1.2.1.10), encoded by peg.1925.
- 4-Hydroxy-3-methoxyphenyl-beta-hydroxypropionyl-CoA ⇌ Acetyl-CoA + Vanillin in the cytosol. 3-hydroxy-3-(4-hydroxy-3-methoxyphenyl)propionyl-CoA:vanillin lyase (EC 4.1.2.41), encoded by peg.1652.
- H2O + Feruloyl-CoA ⇌ 4-Hydroxy-3-methoxyphenyl-beta-hydroxypropionyl-CoA in the cytosol. trans-feruloyl-CoA hydro-lyase (EC 4.2.1.101), encoded by peg.1652.

Genes: peg.2352, peg.134, peg.87, peg.362, peg.866, peg.1616, peg.1632, peg.1617, peg.1619, peg.1925, peg.1652